fixed_genes_model (marichards/Dvh_Model): Exchange (part 1 of 4)
Organism: an organism or community that the file does not name
962 reactions.

- Inositol 4-phosphate + H2O -> Phosphate + H+ + L-Inositol in the cytosol. myo-Inositol 4-phosphate phosphahydrolase (EC 3.1.3.25), no gene assigned.
- ATP + Cobinamide <-> Triphosphate + Adenosyl cobinamide in the cytosol. ATP:cobinamide Cobeta-adenosyltransferase (EC 2.5.1.17), no gene assigned.
- ATP + Cob(I)yrinate diamide <-> Triphosphate + Adenosyl cobyrinate diamide in the cytosol. ATP:cob(I)yrinic acid-a,c-diamide Cobeta-adenosyltransferase (EC 2.5.1.17), no gene assigned.
- Cbl + ATP <-> Triphosphate + Calomide in the cytosol. cob(I)alamin adenosyltransferase (EC 2.5.1.17), no gene assigned.
- alpha-Ribazole + Adenosylcobinamide-GDP <-> GMP + Calomide in the cytosol. Adenosylcobalamin 5'-phosphate synthase (EC 2.7.8.26), no gene assigned.
- GMP + ATP <-> ADP + GDP in the cytosol. ATP:(d)GMP phosphotransferase (EC 2.7.4.8), no gene assigned.
- GMP + dATP <-> dADP + GDP in the cytosol. guanylate kinase (GMP:dATP), no gene assigned.
- ATP + dAMP <-> dADP + ADP in the cytosol. ATP:AMP phosphotransferase (EC 2.7.4.11, 2.7.4.3), no gene assigned.
- dADP + ATP <-> ADP + dATP in the cytosol. ATP:nucleoside-diphosphate phosphatransferase (EC 2.7.4.6), no gene assigned.
- GMP + H2O -> Phosphate + H+ + Guanosine in the cytosol. Guanosine 5'-monophosphate phosphohydrolase (EC 3.1.3.5), no gene assigned.
- Phosphate + H+ + Guanosine <-> Guanine + Ribose 1-phosphate in the cytosol. guanosine:orthophosphate ribosyltransferase (EC 2.4.2.1, 2.4.2.15), no gene assigned.
- Phosphate + H+ + Deoxyguanosine <-> Guanine + deoxyribose-1-phosphate in the cytosol. Deoxyguanosine:orthophosphate ribosyltransferase (EC 2.4.2.1, 2.4.2.4), no gene assigned.
- Guanine + PRPP -> GMP + PPi in the cytosol. GMP:pyrophosphate phosphoribosyltransferase (EC 2.4.2.22, 2.4.2.7, 2.4.2.8), no gene assigned.
- Phosphate + H+ + Deoxyinosine <-> HYXN + deoxyribose-1-phosphate in the cytosol. Deoxyinosine:orthophosphate ribosyltransferase (EC 2.4.2.1, 2.4.2.4), no gene assigned.
- HYXN + H2O + NAD <-> H+ + NADH + XAN in the cytosol. Xanthine:NAD+ oxidoreductase (EC 1.17.1.4), no gene assigned.
- Phosphate + H+ + Xanthosine <-> Ribose 1-phosphate + XAN in the cytosol. Xanthosine:orthophosphate ribosyltransferase (EC 2.4.2.-, 2.4.2.1), no gene assigned.
- H2O + XAN + NAD -> H+ + Urate + NADH in the cytosol. xanthine:NAD+ oxidoreductase (EC 1.1.1.204, 1.17.1.4), no gene assigned.
- PRPP + XAN -> XMP + PPi in the cytosol. XMP:pyrophosphate phosphoribosyltransferase (EC 2.4.2.22, 2.4.2.8), no gene assigned.
- H2O + IMP + NAD <-> H+ + XMP + NADH in the cytosol. IMP:NAD+ oxidoreductase (EC 1.1.1.205), no gene assigned.
- XMP + H2O -> Phosphate + H+ + Xanthosine in the cytosol. Xanthosine 5'-phosphate phosphohydrolase (EC 3.1.3.5), no gene assigned.
- L-Glutamine + XMP + H2O + ATP -> GMP + H+ + PPi + L-Glutamate + AMP in the cytosol. Xanthosine-5'-phosphate:L-glutamine amido-ligase (AMP-forming) (EC 6.3.5.2), no gene assigned.
- L-histidinol-phosphate + 2-Oxoglutarate <-> L-Glutamate + imidazole acetol-phosphate in the cytosol. 5-Amino-2-oxopentanoate:2-oxoglutarate aminotransferase (EC 2.6.1.9), no gene assigned.
- L-Glutamine + Chorismate <-> ADC + L-Glutamate in the cytosol. chorismate:L-glutamine aminotransferase (EC 2.6.1.85), no gene assigned.
- 2-Oxoglutarate + L-Valine <-> 3-Methyl-2-oxobutanoate + L-Glutamate in the cytosol. L-Valine:2-oxoglutarate aminotransferase (EC 2.6.1.42, 2.6.1.6), no gene assigned.
- 2-Oxoglutarate + L-Isoleucine <-> 3MOP + L-Glutamate in the cytosol. L-Isoleucine:2-oxoglutarate aminotransferase (EC 2.6.1.42), no gene assigned.
- 2 H2O + 1-Pyrroline-5-carboxylate + NAD <-> H+ + NADH + L-Glutamate in the cytosol. L-1-Pyrroline-5-carboxylate:NAD+ oxidoreductase (EC 1.5.1.12), no gene assigned.
- H+ + ATP + L-Glutamate <-> L-Glutamyl 5-phosphate + ADP in the cytosol. ATP:L-glutamate 5-phosphotransferase (EC 2.7.2.11), no gene assigned.
- L-Glutamyl 5-phosphate + NADPH -> Phosphate + L-Glutamate5-semialdehyde + NADP in the cytosol. L-Glutamate-5-semialdehyde:NADP+ 5-oxidoreductase (phosphorylationg) (EC 1.2.1.41), no gene assigned.
- L-Glutamate5-semialdehyde + H2O + NAD -> 2 H+ + NADH + L-Glutamate in the cytosol. L-Glutamate 5-semialdehyde:NAD+ oxidoreductase (EC 1.2.1.88, 1.5.1.12), no gene assigned.
- 2 L-Glutamine + Hydrogenobyrinate + H2O + 2 ATP <-> Hydrogenobyrinate diamide + PPi + 2 ADP + 2 L-Glutamate in the cytosol. Hydrogenobyrinate  <=> Hydrogenobyrinate a,c diamide, no gene assigned.
- 2 L-Glutamine + 2 H2O + 2 ATP + Cobyrinate <-> 2 Phosphate + Cob(II)yrinate diamide + 2 H+ + 2 ADP + 2 L-Glutamate in the cytosol. rxn06979 (EC 6.3.5.11), no gene assigned.
- NH3 + ATP + L-Glutamate -> Phosphate + L-Glutamine + H+ + ADP in the cytosol. L-Glutamate:ammonia ligase (ADP-forming) (EC 6.3.1.2), no gene assigned.
- L-Glutamine + N-Formyl-GAR + H2O + ATP -> Phosphate + 5'-Phosphoribosylformylglycinamidine + H+ + ADP + L-Glutamate in the cytosol. 5'-Phosphoribosylformylglycinamide:L-glutamine amido-ligase (EC 6.3.5.3), no gene assigned.
- 4 L-Glutamine + 4 H2O + 4 ATP + Adenosyl cobyrinate diamide <-> 4 Phosphate + 4 H+ + 4 ADP + Adenosylcobyric acid + 4 L-Glutamate in the cytosol. adenosylcobyric acid synthase (glutamine-hydrolysing) (EC 6.3.5.10), no gene assigned.
- L-Glutamate <-> D-Glutamate in the cytosol. L-Glutamate racemase (EC 5.1.1.3), no gene assigned.
- UDP-N-acetylmuramoyl-L-alanine + D-Glutamate + ATP -> Phosphate + H+ + UDP-N-acetylmuramoyl-L-alanyl-D-glutamate + ADP in the cytosol. UDP-N-acetylmuramoyl-L-alanine:D-glutamate ligase(ADP-forming) (EC 6.3.2.9), no gene assigned.
- UDP-N-acetylmuramoyl-L-alanyl-D-glutamate + meso-2,6-Diaminopimelate + ATP -> Phosphate + UDP-N-acetylmuramoyl-L-alanyl-D-gamma-glutamyl-meso-2-6-diaminopimelate + H+ + ADP in the cytosol. UDP-N-acetylmuramoyl-L-alanyl-D-glutamate:meso-2,6- (EC 6.3.2.13), no gene assigned.
- UDP-N-acetylmuramoyl-L-alanyl-D-gamma-glutamyl-meso-2-6-diaminopimelate + Ala-Ala + ATP -> UDP-N-acetylmuramoyl-L-alanyl-D-glutamyl-6-carboxy-L-lysyl-D-alanyl- D-alanine + Phosphate + H+ + ADP in the cytosol. UDP-N-acetylmuramoyl-L-alanyl-D-glutamyl-meso-2,6- (EC 6.3.2.10, 6.3.2.15), no gene assigned.
- UDP-N-acetylmuramoyl-L-alanyl-D-glutamyl-6-carboxy-L-lysyl-D-alanyl- D-alanine + Undecaprenylphosphate <-> UMP + Undecaprenyl-diphospho-N-acetylmuramoyl-L-alanyl-D-glutamyl-meso-2-6-diaminopimeloyl-D-alanyl-D-alanine in the cytosol. UDPMurAc(oyl-L-Ala-D-gamma-Glu-L-Lys-D-Ala-D-Ala):undecaprenyl- (EC 2.7.8.13), no gene assigned.
- UMP + ATP <-> UDP + ADP in the cytosol. ATP:nucleoside-phosphate phosphotransferase (EC 2.7.4.14, 2.7.4.22, 2.7.4.4), no gene assigned.
- UMP + H2O -> Phosphate + H+ + Uridine in the cytosol. Uridine 5'-monophosphate phosphohydrolase (EC 3.1.3.5), no gene assigned.
- UDP-N-acetylglucosamine + Undecaprenyl-diphospho-N-acetylmuramoyl-L-alanyl-D-glutamyl-meso-2-6-diaminopimeloyl-D-alanyl-D-alanine <-> UDP + Undecaprenyl-diphospho-N-acetylmuramoyl--N-acetylglucosamine-L-ala-D-glu-meso-2-6-diaminopimeloyl-D-ala-D-ala in the cytosol. UDP-N-acetylglucosamine-N-acetylmuramyl-(pentapeptide)pyrophosphoryl-undecaprenol N-acetylglucosamine transferase (EC 2.4.1.227), no gene assigned.
- Peptidoglycan polymer (n-1 subunits) + Undecaprenyl-diphospho-N-acetylmuramoyl--N-acetylglucosamine-L-ala-D-glu-meso-2-6-diaminopimeloyl-D-ala-D-ala <-> Bactoprenyl diphosphate + Peptidoglycan polymer (n subunits) in the cytosol. Peptidoglycan subunit synthesis, no gene assigned.
- Bactoprenyl diphosphate + H2O -> Phosphate + H+ + Undecaprenylphosphate in the cytosol. Undecaprenyl-diphosphate phosphohydrolase (EC 3.6.1.27), no gene assigned.
- Peptidoglycan polymer (n-1 subunits) + Prenol-45n teichoic acid-glucose substituted <-> glycerol teichoic acid (n=45), linked, glucose substituted + Undecaprenylphosphate in the cytosol. Teichoic acid (glucose substituted) export (EC 3.6.3.40), no gene assigned.
- Prenol-45n teichoic acid + Peptidoglycan polymer (n-1 subunits) <-> glycerol teichoic acid (n=45), linked, unsubstituted + Undecaprenylphosphate in the cytosol. Teichoic acid (unsubstituted) export (EC 3.6.3.40), no gene assigned.
- Peptidoglycan polymer (n-1 subunits) + Prenol-45n teichoic acid-alanine substituted <-> glycerol teichoic acid (n=45), linked, D-ala substituted + Undecaprenylphosphate in the cytosol. Teichoic acid (D-alanine substituted) export (EC 3.6.3.40), no gene assigned.
- NH3 + ATP + Undecaprenyl-diphospho-N-acetylmuramoyl--N-acetylglucosamine-L-ala-D-glu-meso-2-6-diaminopimeloyl-D-ala-D-ala -> Phosphate + H+ + ADP + Undecaprenyl-diphospho-N-acetylmuramoyl-(N-acetylglucosamine)-L-alanyl-D-glutaminyl-meso-2,6-diaminopimeloyl-D-alanyl-D-alanine in the cytosol. Undecaprenyl-diphospho-N-acetylmuramoyl-(N-acetylglucosamine)- (EC 6.3.1.2), no gene assigned.
- L-Phenylalanine + 2-Oxoglutarate <-> Phenylpyruvate + L-Glutamate in the cytosol. L-Phenylalanine:2-oxoglutarate aminotransferase (EC 2.6.1.1, 2.6.1.5, 2.6.1.57), no gene assigned.
- gly-glu-L + H2O <-> Glycine + L-Glutamate in the cytosol. aminopeptidase, no gene assigned.
- L-Leucine + 2-Oxoglutarate <-> 4MOP + L-Glutamate in the cytosol. L-Leucine:2-oxoglutarate aminotransferase (EC 2.6.1.42, 2.6.1.6, 2.6.1.67), no gene assigned.
- 2-Oxoglutarate + N-Acetylornithine <-> L-Glutamate + 2-Acetamido-5-oxopentanoate in the cytosol. N2-Acetyl-L-ornithine:2-oxoglutarate aminotransferase (EC 2.6.1.11), no gene assigned.
- Tetrahydrofolate + ATP + L-Glutamate -> Phosphate + THF-L-glutamate + H+ + ADP in the cytosol. Tetrahydrofolate:L-glutamate gamma-ligase (ADP-forming) (EC 6.3.2.17), no gene assigned.
- ala-L-glu-L + H2O <-> L-Alanine + L-Glutamate in the cytosol. aminopeptidase, no gene assigned.
- N-Acetylornithine + L-Glutamate <-> N-Acetyl-L-glutamate + Ornithine in the cytosol. N2-Acetyl-L-ornithine:L-glutamate N-acetyltransferase (EC 2.3.1.35), no gene assigned.
- Carbamoylphosphate + Ornithine -> Phosphate + 2 H+ + Citrulline in the cytosol. Carbamoyl-phosphate:L-ornithine carbamoyltransferase (EC 2.1.3.3), no gene assigned.
- L-Aspartate + ATP + Citrulline <-> PPi + L-Argininosuccinate + AMP in the cytosol. L-Citrulline:L-aspartate ligase (AMP-forming) (EC 6.3.4.5), no gene assigned.
- L-Argininosuccinate <-> Fumarate + L-Arginine in the cytosol. N-(L-Argininosuccinate) arginie-lyase (EC 4.3.2.1), no gene assigned.
- H+ + L-Arginine -> Agmatine + CO2 in the cytosol. L-Arginine carboxy-lyase (EC 4.1.1.19), no gene assigned.
- Agmatine + H2O -> Putrescine + Urea in the cytosol. Agmatine amidinohydrolase (EC 3.5.3.11), no gene assigned.
- Urea [extracellular space] <-> Urea [cytosol]. Urea transport via facilitate diffusion, no gene assigned.
- Menaquinol 8 + Fumarate <-> Menaquinone 8 + Succinate in the cytosol. fumarate reductase (EC 1.3.99.1), no gene assigned.
- H+ [extracellular space] + Succinate [extracellular space] <-> H+ [cytosol] + Succinate [cytosol]. succinate transporter in/out via proton symport (EC 2.A.56.-.-), no gene assigned.
- Succinate + ATP + CoA <-> Phosphate + ADP + Succinyl-CoA in the cytosol. Succinate:CoA ligase (ADP-forming) (EC 6.2.1.5), no gene assigned.
- Reducedferredoxin + H+ + CO2 + Succinyl-CoA <-> Oxidizedferredoxin + 2-Oxoglutarate + CoA in the cytosol. 2-oxoglutarate synthase (rev) (EC 1.2.7.3), no gene assigned.
- 4-Hydroxy-L-glutamate + 2-Oxoglutarate <-> 4-Hydroxy-2-oxoglutarate + L-Glutamate in the cytosol. 4-Hydroxy-L-glutamate:2-oxoglutarate aminotransferase (EC 2.6.1.23), no gene assigned.
- L-Glutamate + Acetyl-CoA -> H+ + N-Acetyl-L-glutamate + CoA in the cytosol. Acetyl-CoA:L-glutamate N-acetyltransferase (EC 2.3.1.1), no gene assigned.
- H+ + N-Acetyl-L-glutamate + ATP <-> n-acetylglutamyl-phosphate + ADP in the cytosol. ATP:N-acetyl-L-glutamate 5-phosphotransferase (EC 2.7.2.8), no gene assigned.
- n-acetylglutamyl-phosphate + NADPH -> Phosphate + NADP + 2-Acetamido-5-oxopentanoate in the cytosol. N-Acetyl-L-glutamate-5-semialdehyde:NADP+ 5-oxidoreductase (EC 1.2.1.38), no gene assigned.
- Dihydropteroate + ATP + L-Glutamate -> Phosphate + H+ + Dihydrofolate + ADP in the cytosol. 7,8-dihydropteroate:L-glutamate ligase (ADP-forming) (EC 6.3.2.12, 6.3.2.17), no gene assigned.
- L-Glutamine + D-fructose-6-phosphate <-> D-Glucosamine phosphate + L-Glutamate in the cytosol. L-Glutamine:D-fructose-6-phosphate aminotransferase (hexose (EC 2.6.1.16), no gene assigned.
- H+ + ATP + L-Glutamate + tRNA-Glu -> L-Glutamyl-tRNA-Glu + PPi + AMP in the cytosol. L-Glutamate:tRNA(Glu) ligase (AMP-forming) (EC 6.1.1.17, 6.1.1.24), no gene assigned.
- NADPH + L-Glutamyl-tRNA-Glu + H+ <-> L-Glutamate1-semialdehyde + NADP + tRNA-Glu in the cytosol. L-glutamate-semialdehyde: NADP+ (EC 1.2.1.70), no gene assigned.
- 5-Aminolevulinate <-> L-Glutamate1-semialdehyde in the cytosol. (S)-4-Amino-5-oxopentanoate 4,5-aminomutase (EC 5.4.3.8), no gene assigned.
- L-Aspartate + 2-Oxoglutarate <-> Oxaloacetate + L-Glutamate in the cytosol. L-Aspartate:2-oxoglutarate aminotransferase (EC 2.6.1.1), no gene assigned.
- 2-Oxoglutarate + L-Tyrosine <-> p-hydroxyphenylpyruvate + L-Glutamate in the cytosol. L-Tyrosine:2-oxoglutarate aminotransferase (EC 2.6.1.1, 2.6.1.5, 2.6.1.57), no gene assigned.
- ATP + L-Glutamate + 10-Formyltetrahydrofolate -> Phosphate + 10-Formyl-THF-L-glutamate + H+ + ADP in the cytosol. 10-Formyltetrahydrofolate:L-glutamate ligase (ADP-forming) (EC 6.3.2.12, 6.3.2.17), no gene assigned.
- 2 L-Glutamate + NAD <-> L-Glutamine + H+ + NADH + 2-Oxoglutarate in the cytosol. L-glutamate:NAD+ oxidoreductase (transaminating) (EC 1.4.1.14), no gene assigned.
- NADP + 2 L-Glutamate <-> NADPH + L-Glutamine + H+ + 2-Oxoglutarate in the cytosol. L-Glutamate:NADP+ oxidoreductase (transaminating) (EC 1.4.1.13), no gene assigned.
- H2O + NADP + L-Glutamate <-> NADPH + NH3 + H+ + 2-Oxoglutarate in the cytosol. L-Glutamate:NADP+ oxidoreductase (deaminating) (EC 1.4.1.3, 1.4.1.4), no gene assigned.
- 2-Oxoglutarate + LL-2,6-Diaminopimelate <-> H+ + H2O + tetrahydrodipicolinate + L-Glutamate in the cytosol. LL-2,6-diaminoheptanedioate:2-oxoglutarate aminotransferase (EC 2.6.1.83), no gene assigned.
- tetrahydrodipicolinate + NADP <-> NADPH + H+ + Dihydrodipicolinate in the cytosol. 2,3,4,5-Tetrahydrodipicolinate:NADP+ oxidoreductase (EC 1.3.1.26), no gene assigned.
- L-Glutamine + L-Aspartate + H2O + ATP -> L-Asparagine + PPi + L-Glutamate + AMP in the cytosol. L-aspartate:L-glutamine amido-ligase (AMP-forming) (EC 6.3.5.4), no gene assigned.
- H2O + gly-asn-L <-> L-Asparagine + Glycine in the cytosol. aminopeptidase, no gene assigned.
- L-Threonine <-> Glycine + Acetaldehyde in the cytosol. L-Threonine acetaldehyde-lyase (EC 4.1.2.5), no gene assigned.
- Gly-Tyr + H2O <-> Glycine + L-Tyrosine in the cytosol. Gly-Try aminopeptidase (EC 3.4.11.2), no gene assigned.
- H2O + Gly-Phe <-> L-Phenylalanine + Glycine in the cytosol. Gly-Phe aminopeptidase (EC 3.4.11.2), no gene assigned.
- gly-asp-L + H2O <-> L-Aspartate + Glycine in the cytosol. aminopeptidase (EC 3.4.13.18), no gene assigned.
- Gly-Leu + H2O <-> L-Leucine + Glycine in the cytosol. Gly-Leu aminopeptidase (EC 3.4.11.2), no gene assigned.
- Glyoxalate + L-Alanine <-> Glycine + Pyruvate in the cytosol. L-Alanine:glyoxylate aminotransferase (EC 2.6.1.44), no gene assigned.
- D-Fructose [extracellular space] + Phosphoenolpyruvate [cytosol] <-> Pyruvate [cytosol] + D-fructose-1-phosphate [cytosol]. D-fructose transport via PEP:Pyr PTS, no gene assigned.
- H+ + Pyruvate + Glyceraldehyde3-phosphate -> 1-deoxy-D-xylulose5-phosphate + CO2 in the cytosol. 1-Deoxy-D-xylulose-5-phosphate pyruvate-lyase (carboxylating) (EC 2.2.1.7), no gene assigned.
- 1-deoxy-D-xylulose5-phosphate + 3-Amino-2-oxopropyl phosphate -> Phosphate + 2 H+ + Pyridoxine phosphate + 2 H2O in the cytosol. pyridoxine 5'-phosphate synthase (EC 2.6.99.2), no gene assigned.
- Pyridoxol + ATP <-> Pyridoxine phosphate + ADP in the cytosol. ATP:pyridoxal 5'-phosphotransferase (EC 2.7.1.-, 2.7.1.35), no gene assigned.
- 1-deoxy-D-xylulose5-phosphate + ATP + L-Cysteine + L-Tyrosine -> H2O + L-Alanine + PPi + 4-Methyl-5--2-phosphoethyl-thiazole + 4-Hydroxy-benzylalcohol + CO2 + AMP in the cytosol. thiazole phosphate synthesis, no gene assigned.
- met-L-ala-L + H+ + H2O <-> L-Alanine + L-Methionine in the cytosol. aminopeptidase, no gene assigned.
- H2O + ala-L-Thr-L <-> L-Threonine + L-Alanine in the cytosol. aminopeptidase, no gene assigned.
- Ala-His + H2O <-> L-Histidine + L-Alanine in the cytosol. aminopeptidase (EC 3.4.13.18), no gene assigned.
- H2O + L-Alanine + NAD -> NH3 + H+ + Pyruvate + NADH in the cytosol. L-Alanine:NAD+ oxidoreductase (deaminating) (EC 1.4.1.1), no gene assigned.
- Pyruvate + CoA -> Formate + Acetyl-CoA in the cytosol. Acetyl-CoA:formate C-acetyltransferase (EC 2.3.1.54), no gene assigned.
- D-Glucosamine1-phosphate + Acetyl-CoA -> H+ + N-Acetyl-D-glucosamine1-phosphate + CoA in the cytosol. Acetyl-CoA:D-glucosamine-1-phosphate N-acetyltransferase (EC 2.3.1.157), no gene assigned.
- N-Acetyl-D-glucosamine1-phosphate + UTP <-> UDP-N-acetylglucosamine + PPi in the cytosol. UTP:N-acetyl-alpha-D-glucosamine-1-phosphate uridylyltransferase (EC 2.7.7.23), no gene assigned.
- HMA + UDP-N-acetylglucosamine -> UDP-3-O-(beta-hydroxymyristoyl)-N-acetylglucosamine + ACP in the cytosol. (R)-3-Hydroxytetradecanoly-[acyl-carrier-protein]:UDP-N-acetyl- (EC 2.3.1.129), no gene assigned.
- UDP-3-O-(beta-hydroxymyristoyl)-N-acetylglucosamine + H2O <-> Acetate + UDP-3-O-(beta-hydroxymyristoyl)-D-glucosamine in the cytosol. UDP-3-O-acetylglucosamine deacetylase (EC 3.5.1.108), no gene assigned.
- Acetate + H+ + ATP <-> Acetylphosphate + ADP in the cytosol. ATP:acetate phosphotransferase (EC 2.7.2.1, 2.7.2.15), no gene assigned.
- Phosphate + H+ + Acetyl-CoA <-> Acetylphosphate + CoA in the cytosol. Acetyl-CoA:orthophosphate acetyltransferase (EC 2.3.1.8), no gene assigned.
- Acetylphosphate + H2O -> Phosphate + Acetate + 2 H+ in the cytosol. Acetyl phosphate phosphohydrolase (EC 3.6.1.7), no gene assigned.
- Acetate + H+ + ATP + CoA -> PPi + AMP + Acetyl-CoA in the cytosol. Acetate:CoA ligase (AMP-forming) (EC 6.2.1.1), no gene assigned.
- 3-Methyl-2-oxobutanoate + H2O + Acetyl-CoA -> H+ + 2-Isopropylmalate + CoA in the cytosol. 3-Carboxy-3-hydroxy-4-methylpentanoate 3-methyl-2-oxobutanoate-lyase (EC 2.3.3.13, 4.1.3.12), no gene assigned.
- 2-Isopropylmalate <-> H2O + 2-Isopropylmaleate in the cytosol. 2-Isopropylmalate hydro-lyase (EC 4.2.1.33), no gene assigned.
- 3-Isopropylmalate <-> H2O + 2-Isopropylmaleate in the cytosol. 3-Isopropylmalate hydro-lyase (EC 4.2.1.33), no gene assigned.
- L-Serine + Acetyl-CoA -> O-Acetyl-L-serine + CoA in the cytosol. serine O-acetyltransferase (EC 2.3.1.30), no gene assigned.
- O-Acetyl-L-serine + H2S -> Acetate + H+ + L-Cysteine in the cytosol. O3-Acetyl-L-serine acetate-lyase (adding hydrogen sulfide) (EC 2.5.1.47, 2.5.1.65), no gene assigned.
- H2O + N-Acetylornithine <-> Acetate + Ornithine in the cytosol. N2-Acetyl-L-ornithine amidohydrolase (EC 3.5.1.14, 3.5.1.16), no gene assigned.
- H+ [extracellular space] + Acetate [extracellular space] <-> Acetate [cytosol] + H+ [cytosol]. acetate transport in/out via proton symport (EC 2.A.1.13.-), no gene assigned.
- H2O + Gly-Cys <-> Glycine + L-Cysteine in the cytosol. Gly-Cys aminopeptidase (EC 3.4.11.2), no gene assigned.
- Gly-Met + H2O <-> Glycine + L-Methionine in the cytosol. aminopeptidase (EC 3.4.13.18), no gene assigned.
- 5-Phosphoribosylamine + Glycine + ATP -> Phosphate + H+ + GAR + ADP in the cytosol. 5-Phospho-D-ribosylamine:glycine ligase (ADP-forming) (EC 6.3.4.13), no gene assigned.
- GAR + 10-Formyltetrahydrofolate <-> Tetrahydrofolate + N-Formyl-GAR + H+ in the cytosol. 10-Formyltetrahydrofolate:5'-phosphoribosylglycinamide (EC 2.1.2.2), no gene assigned.
- 5-Methyltetrahydrofolate + Homocysteine <-> Tetrahydrofolate + L-Methionine in the cytosol. 5-Methyltetrahydrofolate:L-homocysteine S-methyltransferase (EC 2.1.1.13), no gene assigned.
- Homocysteine + 5-Methyltetrahydropteroyltri-L-glutamate <-> Tetrahydropteroyltri-L-glutamate + L-Methionine in the cytosol. 5-Methyltetrahydropteroyltri-L-glutamate:L-homocysteine (EC 2.1.1.14), no gene assigned.
- trdox + H2O + L-Methionine <-> trdrd + L-Methionine S-oxide in the cytosol. L-methionine:oxidized-thioredoxin S-oxidoreductase (EC 1.8.4.13, 1.8.4.14), no gene assigned.
- trdrd + GTP -> trdox + H2O + dGTP in the cytosol. Ribonucleotide reductase: GTP (EC 1.17.4.2), no gene assigned.
- H2O + dGTP -> dGMP + PPi in the cytosol. 2'-Deoxyguanosine 5'-triphosphate pyrophosphohydrolase (EC 3.6.1.-, 3.6.1.19), no gene assigned.
- dGMP + ATP <-> ADP + dGDP in the cytosol. ATP:(d)GMP phosphotransferase (EC 2.7.4.12, 2.7.4.8), no gene assigned.
- ATP + dGDP <-> ADP + dGTP in the cytosol. ATP:nucleoside-diphosphate phosphatransferase (EC 2.7.4.6), no gene assigned.
- dGMP + H2O -> Phosphate + H+ + Deoxyguanosine in the cytosol. 2'-Deoxyguanosine 5'-monophosphate phosphohydrolase (EC 3.1.3.5), no gene assigned.
- NADPH + trdox + H+ <-> trdrd + NADP in the cytosol. TRDR (EC 1.6.4.5, 1.8.1.9), no gene assigned.
- trdrd + ATP -> trdox + H2O + dATP in the cytosol. Ribonucleotide reductase: ATP (EC 1.17.4.2), no gene assigned.
- trdox + Peptide-L-methionine + H2O <-> Peptide-L-methionine (R)-S-oxide + trdrd in the cytosol. peptide-methionine:thioredoxin-disulfide S-oxidoreductase (EC 1.8.4.12), no gene assigned.
- O-Acetyl-L-serine + trdrd + H2S2O3 -> Acetate + trdox + Sulfite + L-Cysteine in the cytosol. cysteine synthase (Thiosulfate) (EC 2.5.1.47, 2.5.1.49), no gene assigned.
- 4-phosphopantothenate + ATP + L-Cysteine -> PPi + AMP + (R)-4'-Phosphopantothenoyl-L-cysteine in the cytosol. (R)-4'-Phosphopantothenate:L-cysteine ligase (EC 6.3.2.5, 6.3.2.51), no gene assigned.
- H+ + (R)-4'-Phosphopantothenoyl-L-cysteine -> CO2 + Phosphopantetheine in the cytosol. N-[(R)-4'-Phosphopantothenoyl]-L-cysteine carboxy-lyase (EC 4.1.1.36), no gene assigned.
- ATP + Phosphopantetheine <-> Dephospho-CoA + PPi in the cytosol. ATP:pantetheine-4'-phosphate adenylyltransferase (EC 2.7.7.3), no gene assigned.
- Dephospho-CoA + ATP -> ADP + CoA in the cytosol. ATP:dephospho-CoA 3'-phosphotransferase (EC 2.7.1.24), no gene assigned.
- H2O + Cys-Gly <-> Glycine + L-Cysteine in the cytosol. membrane alanyl aminopeptidase (EC 3.4.11.1, 3.4.11.2, 3.4.11.23), no gene assigned.
- H+ + Glycine + Lipoylprotein -> S-Aminomethyldihydrolipoylprotein + CO2 in the cytosol. glycine:lipoylprotein oxidoreductase (decarboxylating and (EC 1.4.4.2), no gene assigned.
- Tetrahydrofolate + S-Aminomethyldihydrolipoylprotein -> NH3 + 5-10-Methylenetetrahydrofolate + Dihydrolipolprotein in the cytosol. S-aminomethyldihydrolipoylprotein:(6S)-tetrahydrofolate (EC 2.1.2.10), no gene assigned.
- 5-Methyltetrahydrofolate + NAD <-> H+ + NADH + 5-10-Methylenetetrahydrofolate in the cytosol. 5-methyltetrahydrofolate:NAD+ oxidoreductase (EC 1.5.1.20), no gene assigned.
- 3-Methyl-2-oxobutanoate + H2O + 5-10-Methylenetetrahydrofolate <-> Tetrahydrofolate + 2-Dehydropantoate in the cytosol. 5,10-Methylenetetrahydrofolate:3-methyl-2-oxobutanoate (EC 2.1.2.11), no gene assigned.
- Tetrahydrofolate + L-Serine -> Glycine + H2O + 5-10-Methylenetetrahydrofolate in the cytosol. 5,10-Methylenetetrahydrofolate:glycine hydroxymethyltransferase (EC 2.1.2.1), no gene assigned.
- H2O + L-alanylglycine <-> Glycine + L-Alanine in the cytosol. aminopeptidase (EC 3.4.13.18), no gene assigned.
- Gly-Gln + H2O <-> L-Glutamine + Glycine in the cytosol. aminopeptidase (EC 3.4.13.18), no gene assigned.
- Tetrahydrofolate + Glycine + NAD -> NH3 + NADH + CO2 + 5-10-Methylenetetrahydrofolate in the cytosol. glycine synthase (EC 1.4.4.2, 1.8.1.4, 2.1.2.10), no gene assigned.
- NADP + 5-10-Methylenetetrahydrofolate <-> NADPH + 5-10-Methenyltetrahydrofolate in the cytosol. 5,10-methylenetetrahydrofolate:NADP+ oxidoreductase (EC 1.5.1.5), no gene assigned.
- H2O + 5-10-Methenyltetrahydrofolate <-> H+ + 10-Formyltetrahydrofolate in the cytosol. 5,10-Methenyltetrahydrofolate 5-hydrolase(decyclizing) (EC 3.5.4.9), no gene assigned.
- H2O + 10-Formyltetrahydrofolate -> Tetrahydrofolate + H+ + Formate in the cytosol. 10-Formyltetrahydrofolate amidohydrolase (EC 3.5.1.10), no gene assigned.
- Formamidopyrimidine nucleoside triphosphate + H2O <-> 2,5-Diaminopyrimidine nucleoside triphosphate + H+ + Formate in the cytosol. Formamidopyrimidine nucleoside triphosphate 7,8-8,9-dihydrolase (EC 3.5.4.16), no gene assigned.
- 2-Oxobutyrate + CoA <-> Propionyl-CoA + Formate in the cytosol. Acetyl-CoA:formate C-acetyltransferase (EC 2.3.1.-, 2.3.1.54), no gene assigned.
- GAR + ATP + Formate -> Phosphate + N-Formyl-GAR + H+ + ADP in the cytosol. glycinamide ribonucleotide transformylase (EC 2.1.2.-), no gene assigned.
- ATP + CoA + Propionate <-> Phosphate + Propionyl-CoA + ADP in the cytosol. Propanoate:CoA ligase (ADP-forming) (EC 6.2.1.13), no gene assigned.
- Phosphate + H+ + Propionyl-CoA <-> CoA + Propionyl phosphate in the cytosol. acetyl-CoA:phosphate acetyltransferase (EC 2.3.1.-, 2.3.1.222, 2.3.1.8), no gene assigned.
- H+ + ATP + Propionate <-> ADP + Propionyl phosphate in the cytosol. ATP:acetate phosphotransferase (EC 2.7.2.1, 2.7.2.15), no gene assigned.
- 2,5-Diaminopyrimidine nucleoside triphosphate <-> 2,5-Diamino-6-(5'-triphosphoryl-3',4'-trihydroxy-2'-oxopentyl)- amino-4-oxopyrimidine in the cytosol. GTP 7,8-8,9-dihydrolase (EC 3.5.4.16), no gene assigned.
- 2,5-Diamino-6-(5'-triphosphoryl-3',4'-trihydroxy-2'-oxopentyl)- amino-4-oxopyrimidine -> 7,8-Dihydroneopterin 3'-triphosphate + H2O in the cytosol. 2-Amino-4-hydroxy-6-(erythro-1,2,3-trihydroxypropyl) (EC 3.5.4.16), no gene assigned.
- AICAR + 10-Formyltetrahydrofolate <-> Tetrahydrofolate + FAICAR in the cytosol. 10-Formyltetrahydrofolate:5'-phosphoribosyl-5-amino-4- (EC 2.1.2.3), no gene assigned.
- dUMP + FADH2 + 5-10-Methylenetetrahydrofolate <-> dTMP + Tetrahydrofolate + FAD in the cytosol. 5,10-methylenetetrahydrofolate,FADH2:dUMP C-methyltransferase (EC 2.1.1.148), no gene assigned.
- 2 NADPH + Folate + 2 H+ <-> Tetrahydrofolate + 2 NADP in the cytosol. dihydrofolate reductase (EC 1.5.1.3), no gene assigned.
- dTMP + ATP <-> dTDP + ADP in the cytosol. ATP:dTMP phosphotransferase (EC 2.7.4.12, 2.7.4.13, 2.7.4.9), no gene assigned.
- dTDP + ATP <-> TTP + ADP in the cytosol. ATP:nucleoside-diphosphate phosphatransferase (EC 2.7.4.6), no gene assigned.
- TTP + Glucose-1-phosphate <-> dTDPglucose + PPi in the cytosol. dTTP:alpha-D-glucose-1-phosphate thymidylyltransferase (EC 2.7.7.24), no gene assigned.
- dTDPglucose -> dTDP-4-oxo-6-deoxy-D-glucose + H2O in the cytosol. dTDPglucose 4,6-hydro-lyase (EC 4.2.1.46), no gene assigned.
- dTDP-4-oxo-6-deoxy-D-glucose <-> dTDP-4-oxo-L-rhamnose in the cytosol. dTDP-4-dehydro-6-deoxy-D-glucose 3,5-epimerase (EC 5.1.3.13), no gene assigned.
- dTDP-rhamnose + NADP <-> NADPH + H+ + dTDP-4-oxo-L-rhamnose in the cytosol. dTDP-6-deoxy-L-mannose:NADP+ 4-oxidoreductase (EC 1.1.1.133), no gene assigned.
- TTP + NAD <-> dTDP + NADP in the cytosol. NAD kinase (dTTP) (EC 2.7.1.23), no gene assigned.
- dTMP + H2O -> Phosphate + H+ + Thymidine in the cytosol. Thymidylate 5'-phosphohydrolase (EC 3.1.3.35, 3.1.3.5), no gene assigned.
- H2O + IMP <-> FAICAR in the cytosol. IMP 1,2-hydrolase (decyclizing) (EC 2.1.2.3, 3.5.4.10), no gene assigned.
- 5-Methyltetrahydrofolate + NADP <-> NADPH + H+ + 5-10-Methylenetetrahydrofolate in the cytosol. 5-methyltetrahydrofolate:NADP+ oxidoreductase (EC 1.5.1.20), no gene assigned.
- L-Glutamine + Chorismate -> H+ + Pyruvate + Anthranilate + L-Glutamate in the cytosol. Chorismate pyruvate-lyase (amino-accepting) (EC 4.1.3.27), no gene assigned.
- Pyruvate + L-Serine <-> L-Alanine + Hydroxypyruvate in the cytosol. L-Serine:pyruvate aminotransferase (EC 2.6.1.51), no gene assigned.
- Ala-Gln + H2O <-> L-Glutamine + L-Alanine in the cytosol. aminopeptidase (EC 3.4.13.18), no gene assigned.
- Pimeloyl-CoA + H+ + L-Alanine -> 8-Amino-7-oxononanoate + CO2 + CoA in the cytosol. 6-Carboxyhexanoyl-CoA:L-alanine C-carboxyhexanoyltransferase (EC 2.3.1.47), no gene assigned.
- 8-Amino-7-oxononanoate + S-Adenosyl-L-methionine <-> S-Adenosyl-4-methylthio-2-oxobutanoate + 7-8-Diaminononanoate in the cytosol. S-Adenosyl-L-methionine:8-amino-7-oxononanoate aminotransferase (EC 2.6.1.62), no gene assigned.
- 7-8-Diaminononanoate + ATP + CO2 -> Phosphate + 3 H+ + ADP + Dethiobiotin in the cytosol. 7,8-Diaminononanoate:carbon-dioxide cyclo-ligase (EC 6.3.3.3), no gene assigned.
- S + Dethiobiotin + S-Adenosyl-L-methionine -> H+ + BIOT + L-Methionine + 5'-Deoxyadenosine in the cytosol. Biotin synthase (EC 2.8.1.6), no gene assigned.
- H2O + L-Methionine + ATP -> Phosphate + PPi + S-Adenosyl-L-methionine in the cytosol. ATP:L-methione S-adenosyltransferase (EC 2.5.1.6), no gene assigned.
- S-Adenosyl-L-methionine + Cobalt-precorrin 5B <-> H+ + S-Adenosyl-homocysteine + Cobalt-precorrin 6 in the cytosol. rxn07587 (EC 2.1.1.195), no gene assigned.
- H2O + S-Adenosyl-homocysteine <-> Adenosine + Homocysteine in the cytosol. S-Adenosyl-L-homocysteine hydrolase (EC 3.3.1.1), no gene assigned.
- Phosphate + H+ + Adenosine <-> Adenine + Ribose 1-phosphate in the cytosol. Adenosine:orthophosphate ribosyltransferase (EC 2.4.2.1), no gene assigned.
- Phosphate + H+ + Deoxyadenosine <-> Adenine + deoxyribose-1-phosphate in the cytosol. Deoxyadenosine:orthophosphate ribosyltransferase (EC 2.4.2.1), no gene assigned.
- Adenine + H+ + H2O -> HYXN + NH3 in the cytosol. Adenine aminohydrolase (EC 3.5.4.2), no gene assigned.
- HYXN [extracellular space] + H+ [extracellular space] <-> HYXN [cytosol] + H+ [cytosol]. Hypoxanthine ion-coupled transport, no gene assigned.
- Phosphate + H+ + Inosine <-> HYXN + Ribose 1-phosphate in the cytosol. inosine:orthophosphate ribosyltransferase (EC 2.4.2.1, 2.4.2.15), no gene assigned.
- HYXN + PRPP -> PPi + IMP in the cytosol. IMP:pyrophosphate phosphoribosyltransferase (EC 2.4.2.8), no gene assigned.
- L-Aspartate + IMP + GTP -> Phosphate + 2 H+ + Adenylosuccinate + GDP in the cytosol. IMP:L-aspartate ligase (GDP-forming) (EC 6.3.4.4), no gene assigned.
- Adenylosuccinate <-> Fumarate + AMP in the cytosol. N6-(1,2-Dicarboxyethyl)AMP AMP-lyase (EC 4.3.2.2), no gene assigned.
- H+ [extracellular space] + Fumarate [extracellular space] <-> H+ [cytosol] + Fumarate [cytosol]. fumarate transport in/out via proton symport (EC 2.A.56.-.-), no gene assigned.
- L-Malate <-> H2O + Fumarate in the cytosol. (S)-Malate hydro-lyase (EC 4.2.1.2), no gene assigned.
- SAICAR <-> AICAR + Fumarate in the cytosol. 1-(5'-Phosphoribosyl)-5-amino-4-(N-succinocarboxamide)-imidazole (EC 4.3.2.2), no gene assigned.
- H2O + IMP -> Phosphate + H+ + Inosine in the cytosol. Inosine 5'-monophosphate phosphohydrolase (EC 3.1.3.5, 3.1.3.99), no gene assigned.
- Phosphate + N-Ribosylnicotinamide <-> Nicotinamide + Ribose 1-phosphate in the cytosol. N-Ribosylnicotinamide:orthophosphate ribosyltransferase (EC 2.4.2.1), no gene assigned.
- Phosphate + Nicotinate D-ribonucleoside <-> Ribose 1-phosphate + Niacin in the cytosol. Nicotinate D-ribonucleoside:orthophosphate ribosyltransferase (EC 2.4.2.1), no gene assigned.
- Dimethylbenzimidazole + Nicotinate ribonucleotide <-> H+ + alpha-Ribazole 5'-phosphate + Niacin in the cytosol. Nicotinate-nucleotide:dimethylbenzimidazole (EC 2.4.2.21), no gene assigned.
- PPi + Nicotinate ribonucleotide <-> PRPP + H+ + Niacin in the cytosol. Nicotinate D-ribonucleotide:pyrophosphate phosphoribosyltransferase (EC 2.4.2.11), no gene assigned.
- PRPP + ATP -> PPi + Phosphoribosyl-ATP in the cytosol. 1-(5-Phospho-D-ribosyl)-ATP:pyrophosphate phosphoribosyl-transferase (EC 2.4.2.17), no gene assigned.
- H2O + Phosphoribosyl-ATP -> PPi + Phosphoribosyl-AMP in the cytosol. Phosphoribosyl-ATP pyrophosphohydrolase (EC 3.6.1.31), no gene assigned.
- H2O + Phosphoribosyl-AMP <-> phosphoribosylformiminoaicar-phosphate in the cytosol. 1-(5-phospho-D-ribosyl)-AMP 1,6-hydrolase (EC 3.5.4.19), no gene assigned.
- phosphoribosylformiminoaicar-phosphate <-> phosphoribulosylformimino-AICAR-phosphate in the cytosol. N-(5'-Phospho-D-ribosylformimino)-5-amino-1- (EC 5.3.1.16), no gene assigned.
- L-Glutamine + phosphoribulosylformimino-AICAR-phosphate -> AICAR + H+ + D-erythro-imidazol-glycerol-phosphate + L-Glutamate in the cytosol. Imidazole-glycerol-3-phosphate synthase (EC 2.4.2.-, 4.1.3.-, 4.3.2.10), no gene assigned.
- D-erythro-imidazol-glycerol-phosphate -> H2O + imidazole acetol-phosphate in the cytosol. D-erythro-1-(Imidazol-4-yl)glycerol 3-phosphate hydro-lyase (EC 4.2.1.19), no gene assigned.
- L-Glutamine + PRPP + H2O -> 5-Phosphoribosylamine + PPi + L-Glutamate in the cytosol. 5-Phosphoribosylamine:pyrophosphate phosphoribosyltransferase (EC 2.4.2.14), no gene assigned.
- Orotate + PRPP -> PPi + Orotidylic acid in the cytosol. Orotidine-5'-phosphate:pyrophosphate phosphoribosyltransferase (EC 2.4.2.10), no gene assigned.
- H+ + Orotidylic acid -> UMP + CO2 in the cytosol. Orotidine-5'-phosphate carboxy-lyase (EC 4.1.1.23), no gene assigned.
- PRPP + 2 H+ + Quinolinate -> PPi + Nicotinate ribonucleotide + CO2 in the cytosol. Nicotinate-nucleotide:pyrophosphate phosphoribosyltransferase (EC 2.4.2.19), no gene assigned.
- ATP + Nicotinate ribonucleotide <-> Deamido-NAD + PPi in the cytosol. ATP:nicotinamide-nucleotide adenylyltransferase (EC 2.7.7.1, 2.7.7.18), no gene assigned.
- NH3 + Deamido-NAD + ATP -> PPi + AMP + NAD in the cytosol. Deamino-NAD+:ammonia ligase (AMP-forming) (EC 6.3.1.5, 6.3.5.1), no gene assigned.
- L-Glutamine + Deamido-NAD + H2O + ATP -> PPi + L-Glutamate + AMP + NAD in the cytosol. Deamido-NAD+:L-glutamine amido-ligase (AMP-forming) (EC 6.3.5.1), no gene assigned.
- H2O + Nicotinate ribonucleotide -> Phosphate + H+ + Nicotinate D-ribonucleoside in the cytosol. Nicotinate D-ribonucleotide phosphohydrolase (EC 3.1.3.5), no gene assigned.
- PRPP + Uracil -> UMP + PPi in the cytosol. UMP:pyrophosphate phosphoribosyltransferase (EC 2.4.2.9), no gene assigned.
- PRPP + Anthranilate -> PPi + N-5-phosphoribosyl-anthranilate in the cytosol. N-(5-Phospho-D-ribosyl)anthranilate:pyrophosphate (EC 2.4.2.18), no gene assigned.
- N-5-phosphoribosyl-anthranilate <-> 1-(2-carboxyphenylamino)-1-deoxyribulose 5-phosphate in the cytosol. N-(5-Phospho-beta-D-ribosyl)anthranilate ketol-isomerase (EC 5.3.1.24), no gene assigned.
- 1-(2-carboxyphenylamino)-1-deoxyribulose 5-phosphate + H+ -> Indoleglycerol phosphate + H2O + CO2 in the cytosol. 1-(2-Carboxyphenylamino)-1-deoxy-D-ribulose-5-phosphate (EC 4.1.1.48), no gene assigned.
- Indoleglycerol phosphate + L-Serine -> L-Tryptophan + H2O + Glyceraldehyde3-phosphate in the cytosol. L-Serine hydro-lyase (adding indoleglycerol-phosphate) (EC 4.2.1.20), no gene assigned.
- L-Tryptophan + H+ -> Tryptamine + CO2 in the cytosol. L-Tryptophan decarboxy-lyase (EC 4.1.1.105, 4.1.1.28), no gene assigned.
- L-Tryptophan [extracellular space] + H+ [extracellular space] <-> L-Tryptophan [cytosol] + H+ [cytosol]. L-tryptophan transport in via proton symport (EC 2.A.3.1.-), no gene assigned.
- L-Tryptophan + H2O -> NH3 + indol + Pyruvate in the cytosol. L-Tryotophan indole-lyase (deaminating) (EC 4.1.99.1), no gene assigned.
- D-Mannose [extracellular space] + Phosphoenolpyruvate [cytosol] <-> Pyruvate [cytosol] + D-mannose-6-phosphate [cytosol]. D-mannose transport via PEP:Pyr PTS, no gene assigned.
- H2CO3 + Pyruvate + ATP -> Phosphate + Oxaloacetate + H+ + ADP in the cytosol. Pyruvate:carbon-dioxide ligase (ADP-forming) (EC 6.4.1.1), no gene assigned.
- Reducedferredoxin + H+ + CO2 + Acetyl-CoA <-> Oxidizedferredoxin + Pyruvate + CoA in the cytosol. rxn05938 (EC 1.2.7.1), no gene assigned.
- Pyruvate + H2O + ATP -> Phosphate + H+ + Phosphoenolpyruvate + AMP in the cytosol. ATP:pyruvate,water phosphotransferase (EC 2.7.9.2), no gene assigned.
- Phosphoenolpyruvate + 3-phosphoshikimate <-> Phosphate + 5-O--1-Carboxyvinyl-3-phosphoshikimate + H+ in the cytosol. Phosphoenolpyruvate:3-phosphoshikimate (EC 2.5.1.19), no gene assigned.
- 5-O--1-Carboxyvinyl-3-phosphoshikimate -> Phosphate + H+ + Chorismate in the cytosol. 5-O-(1-Carboxyvinyl)-3-phosphoshikimate phosphate-lyase (EC 4.2.3.5), no gene assigned.
- NH3 + Chorismate -> H+ + Pyruvate + Anthranilate + H2O in the cytosol. Chorismate pyruvate-lyase (amino-accepting) (EC 4.1.3.27), no gene assigned.
- L-Aspartate4-semialdehyde + Pyruvate -> H+ + 2 H2O + Dihydrodipicolinate in the cytosol. L-Aspartate-4-semialdehyde hydro-lyase (adding pyruvate and (EC 4.2.1.52), no gene assigned.
- H+ + 2 Pyruvate -> CO2 + ALCTT in the cytosol. 2-Acetolactate pyruvate-lyase (carboxylating) (EC 2.2.1.6), no gene assigned.
- NADPH + H+ + ALCTT <-> 2,3-Dihydroxy-isovalerate + NADP in the cytosol. 2,3-Dihydroxy-3-methylbutanoate:NADP+ oxidoreductase (isomerizing) (EC 1.1.1.86), no gene assigned.
- 2,3-Dihydroxy-isovalerate + NADP <-> NADPH + 2-Oxo-3-hydroxyisovalerate + H+ in the cytosol. (R)-2,3-Dihydroxy-3-methylbutanoate:NADP+ oxidoreductase (EC 1.1.1.86), no gene assigned.
- ALCTT <-> 2-Oxo-3-hydroxyisovalerate in the cytosol. 2-Acetolactate methylmutase (EC 5.4.99.3), no gene assigned.
- 2,3-Dihydroxy-isovalerate -> 3-Methyl-2-oxobutanoate + H2O in the cytosol. 2,3-Dihydroxy-3-methylbutanoate hydro-lyase (EC 4.2.1.9), no gene assigned.
- H+ + Pyruvate + TPP -> 2-Hydroxyethyl-ThPP + CO2 in the cytosol. pyruvate:thiamin diphosphate acetaldehydetransferase (EC 1.2.4.1, 2.2.1.6, 4.1.1.1), no gene assigned.
- 2-Oxobutyrate + 2-Hydroxyethyl-ThPP <-> 2-Aceto-2-hydroxybutanoate + TPP in the cytosol. (S)-2-Aceto-2-hydroxybutanoate pyruvate-lyase (carboxylating) (EC 2.2.1.6), no gene assigned.
- ATP + Thiamine phosphate <-> ADP + TPP in the cytosol. ATP:thiamin-phosphate phosphotransferase (EC 2.7.4.16), no gene assigned.